# De Novo Triacylglycerol Biosynthesis TG(i-21:0/8:0/15:0) (PW149995)

Organism: Mus musculus
Category: Metabolic
Propagated by homology from PW041964

## Reactions among these elements
1. Dihydroxyacetone phosphate + NADH => Glycerol 3-phosphate + NAD; catalyst: Glycerol-3-phosphate dehydrogenase [NAD(+)], cytoplasmic (Gpd1)
2. Isoheneicosanoyl-CoA + Glycerol 3-phosphate => Coenzyme A + LysoPA(i-21:0/0:0); catalyst: Glycerol-3-phosphate acyltransferase (Gpam)
3. LysoPA(i-21:0/0:0) + Octanoyl-CoA => Coenzyme A + PA(i-21:0/8:0); catalyst: 1-Acyl-sn-glycerol-3-phosphate acyltransferase
4. PA(i-21:0/8:0) + Water => DG(i-21:0/8:0/0:0) + Phosphate; catalyst: Phosphatidate phosphatase
5. DG(i-21:0/8:0/0:0) + Pentadecanoyl-CoA => TG(i-21:0/8:0/15:0) + Coenzyme A; catalyst: Diacylglycerol O-acyltransferase

## Proteins
Glycerol-3-phosphate dehydrogenase [NAD(+)], cytoplasmic (Gpd1, P13707)

## Metabolites
Coenzyme A; DG(i-21:0/8:0/0:0); Dihydroxyacetone phosphate; Glycerol 3-phosphate; Hydrogen Ion; Isoheneicosanoyl-CoA; LysoPA(i-21:0/0:0); NAD; NADH; Octanoyl-CoA; PA(i-21:0/8:0); Pentadecanoyl-CoA; Phosphate; TG(i-21:0/8:0/15:0); Water

## Description
A triglyceride (TG, triacylglycerol, TAG, or triacylglyceride) is an ester derived from glycerol and three fatty acids. Triglycerides are the main constituents of body fat in humans and other animals, as well as vegetable fat. They are also present in the blood to enable the bidirectional transference of adipose fat and blood glucose from the liver, and are a major component of human skin oils. (Wikipedia) De novo biosynthesis of triglycerides is also known as the phosphatidic acid pathway, and it is mainly associated with the liver and adipose tissue. All membrane-localized enzymes are coloured dark green in the image. First, dihydroxyacetone phosphate (or glycerone phosphate) from glycolysis is used by the cytosolic enzyme glycerol-3-phosphate dehydrogenase [NAD(+)] to synthesize sn-glycerol 3-phosphate. Second, the mitochondrial outer membrane enzyme glycerol-3-phosphate acyltransferase esterifies an acyl-group to the sn-1 position of sn-glycerol 3-phosphate to form 1-acyl-sn-glycerol 3-phosphate (lysophosphatidic acid or LPA). The next three steps are localized to the endoplasmic reticulum membrane. The enzyme 1-acyl-sn-glycerol-3-phosphate acyltransferase converts LPA into phosphatidic acid (1,2-diacyl-sn-glycerol 3-phosphate) by esterifying an acyl-group to the sn-2 position of the glycerol backbone. Next, magnesium-dependent phosphatidate phosphatase catalyzes the conversion of phosphatidic acid into diacylglycerol. Last, the enzyme diacylglycerol O-acyltransferase synthesizes triacylglycerol from diacylglycerol and a fatty acyl-CoA.